Pentose phosphate pathway in Ruminococcaceae nov ERR1022451
Subsystem of AGORA2 Ruminococcaceae nov ERR1022451, a genome-scale metabolic model of Ruminococcaceae nov ERR1022451, version 2.01. It holds 15 reactions and 25 genes.

1. 5-dehydro-D-gluconate reductase, EC 1.1.1.69
   5-Dehydro-D-gluconate + proton + Nicotinamide adenine dinucleotide phosphate - reduced <-> D-gluconate + Nicotinamide adenine dinucleotide phosphate  (cytosol)
   Genes: ERR1022451.contigs.RAST.CDS.1200

2. Deoxyribokinase, EC 2.7.1.15
   ATP + 2-deoxy-D-ribose -> 2-deoxy-D-ribose 5-phosphate(2-) + ADP + proton  (cytosol)
   Genes: ERR1022451.contigs.RAST.CDS.90

3. 2-Deoxy-D-ribose-5-phosphate acetaldehyde-lyase, EC 4.1.2.4
   2-deoxy-D-ribose 5-phosphate(2-) <-> Acetaldehyde + Glyceraldehyde 3-phosphate  (cytosol)
   Genes: ERR1022451.contigs.RAST.CDS.3107

4. 2-dehydro-3-deoxy-D-gluconate-6-phosphate, EC 4.1.2.14
   2-Dehydro-3-deoxy-D-gluconate 6-phosphate <-> Glyceraldehyde 3-phosphate + Pyruvate  (cytosol)
   Genes: (ERR1022451.contigs.RAST.CDS.83 or ERR1022451.contigs.RAST.CDS.1201 or ERR1022451.contigs.RAST.CDS.1203) and (ERR1022451.contigs.RAST.CDS.83 or ERR1022451.contigs.RAST.CDS.1201 or ERR1022451.contigs.RAST.CDS.1203)

5. Transketolase, EC 2.2.1.1
   alpha-D-Ribose 5-phosphate + D-xylulose 5-phosphate(2-) <-> Glyceraldehyde 3-phosphate + Sedoheptulose 7-phosphate  (cytosol)
   Genes: (ERR1022451.contigs.RAST.CDS.22 or ERR1022451.contigs.RAST.CDS.1491 or ERR1022451.contigs.RAST.CDS.928 or ERR1022451.contigs.RAST.CDS.1618) or (ERR1022451.contigs.RAST.CDS.21 or ERR1022451.contigs.RAST.CDS.1492 or ERR1022451.contigs.RAST.CDS.929 or ERR1022451.contigs.RAST.CDS.1619)

6. Transketolase, EC 2.2.1.1
   D-Erythrose 4-phosphate + D-xylulose 5-phosphate(2-) <-> D-Fructose 6-phosphate + Glyceraldehyde 3-phosphate  (cytosol)
   Genes: (ERR1022451.contigs.RAST.CDS.1618 or ERR1022451.contigs.RAST.CDS.1491 or ERR1022451.contigs.RAST.CDS.22 or ERR1022451.contigs.RAST.CDS.928) or (ERR1022451.contigs.RAST.CDS.21 or ERR1022451.contigs.RAST.CDS.929 or ERR1022451.contigs.RAST.CDS.1492 or ERR1022451.contigs.RAST.CDS.1619)

7. ATPSedoheptulose 7-phosphate 1-phosphotransferase, EC 2.7.1.11
   ATP + Sedoheptulose 7-phosphate -> ADP + proton + Sedoheptulose 1,7-bisphosphate  (cytosol)
   Genes: ERR1022451.contigs.RAST.CDS.2081 or ERR1022451.contigs.RAST.CDS.757

8. Sedoheptulose 1,7-bisphosphate D-glyceraldehyde-3-phosphate-lyase, EC 4.1.2.13
   Sedoheptulose 1,7-bisphosphate <-> Dihydroxyacetone phosphate + D-Erythrose 4-phosphate  (cytosol)
   Genes: ERR1022451.contigs.RAST.CDS.756

9. 6-Phosphogluconolactonase, EC 3.1.1.31
   6-phospho-D-glucono-1,5-lactone + Water -> 6-Phospho-D-gluconate + proton  (cytosol)
   Genes: ERR1022451.contigs.RAST.CDS.2148

10. Ribokinase, EC 2.7.1.15
   ATP + D-ribose -> ADP + proton + alpha-D-Ribose 5-phosphate  (cytosol)
   Genes: ERR1022451.contigs.RAST.CDS.90

11. Phosphoribosylpyrophosphate Synthetase, EC 2.7.6.1
   ATP + alpha-D-Ribose 5-phosphate <-> AMP + proton + 5-Phospho-alpha-D-ribose 1-diphosphate  (cytosol)
   Genes: ERR1022451.contigs.RAST.CDS.649

12. Ribose-5-Phosphate Isomerase, EC 5.3.1.6
   alpha-D-Ribose 5-phosphate <-> D-ribulose 5-phosphate(2-)  (cytosol)
   Genes: ERR1022451.contigs.RAST.CDS.282 or ERR1022451.contigs.RAST.CDS.1617 or ERR1022451.contigs.RAST.CDS.1621

13. Ribulose 5-Phosphate 3-Epimerase, EC 5.1.3.1
   D-ribulose 5-phosphate(2-) <-> D-xylulose 5-phosphate(2-)  (cytosol)
   Genes: ERR1022451.contigs.RAST.CDS.350

14. D-Xylulose 5-phosphate D-glyceraldehyde-3-phosphate-lyase, EC 4.1.2.22
   hydrogenphosphate + D-xylulose 5-phosphate(2-) -> Acetyl phosphate + Glyceraldehyde 3-phosphate + Water  (cytosol)
   Genes: ERR1022451.contigs.RAST.CDS.2086

15. Xylulokinase, EC 2.7.1.17
   ATP + D-xylulose -> ADP + proton + D-xylulose 5-phosphate(2-)  (cytosol)
   Genes: ERR1022451.contigs.RAST.CDS.1956

Genes: ERR1022451.contigs.RAST.CDS.1200, ERR1022451.contigs.RAST.CDS.90, ERR1022451.contigs.RAST.CDS.3107, ERR1022451.contigs.RAST.CDS.83, ERR1022451.contigs.RAST.CDS.1201, ERR1022451.contigs.RAST.CDS.1203, ERR1022451.contigs.RAST.CDS.756, ERR1022451.contigs.RAST.CDS.2081, ERR1022451.contigs.RAST.CDS.757, ERR1022451.contigs.RAST.CDS.2148, ERR1022451.contigs.RAST.CDS.649, ERR1022451.contigs.RAST.CDS.350, ERR1022451.contigs.RAST.CDS.282, ERR1022451.contigs.RAST.CDS.1617, ERR1022451.contigs.RAST.CDS.1621, ERR1022451.contigs.RAST.CDS.22, ERR1022451.contigs.RAST.CDS.1491, ERR1022451.contigs.RAST.CDS.928, ERR1022451.contigs.RAST.CDS.1618, ERR1022451.contigs.RAST.CDS.21, ERR1022451.contigs.RAST.CDS.1492, ERR1022451.contigs.RAST.CDS.929, ERR1022451.contigs.RAST.CDS.1619, ERR1022451.contigs.RAST.CDS.2086, ERR1022451.contigs.RAST.CDS.1956